One subsystem of Thalassiosira pseudonana CCMP 1335, acclimated to 200 umol photons m-2 s-1 (jzavorskas/GCB_Diatom), a genome-scale metabolic model of Thalassiosira pseudonana: 39 reactions and 10 genes.

reaction | equation | compartment | EC | gene rule | PMID
(3Z)-butenoyl-CoA isomerase | 3-Butenoyl-CoA -> (2E)-butenoyl-CoA (Crotonyl-CoA) | mitochondria | 5.3.3.8 | G_Thaps3a_22584 [Thaps3a_22584] | -
Acetyl-CoA-carboxylase | ATP + Acetyl-CoA + Bicarbonate <-> Phosphate + H+ + ADP + Malonyl-CoA | mitochondria | 6.4.1.2 | - | -
malonyl coenzyme A-acyl carrier protein transacylase | Malonyl-CoA + Acyl-carrier protein <-> CoA + Malonyl-[acyl-carrier protein] | mitochondria | 2.3.1.39 | G_Thaps3a_5219 [Thaps3a_5219] | -
3-oxoacyl-[acyl-carrier-protein] synthase (n-C12:0) | H+ + Malonyl-[acyl-carrier protein] + Decanoyl-[acyl-carrier protein] -> CO2 + Acyl-carrier protein + 3-oxo-dodecanoyl-[acyl carrier protein] | mitochondria | 2.3.1.179 | G_Thaps3a_262879 [Thaps3a_262879] | -
3-oxoacyl-[acyl-carrier-protein] reductase (n-c12 0) | H+ + NADPH + 3-oxo-dodecanoyl-[acyl carrier protein] -> NADP+ + 3-Hydroxydodecanoyl-[acyl carrier protein] | mitochondria | 1.1.1.100 | G_Thaps3a_7266 [Thaps3a_7266] or G_Thaps3a_21782 [Thaps3a_21782] | -
3-hydroxyacyl-[acyl-carrier-protein] dehydratase (C12:1(2E) forming)(mitochondrial) | 3-Hydroxydodecanoyl-[acyl carrier protein] -> H2O + (2E)-dodecenoyl-[acyl-carrier protein] | mitochondria | 4.2.1.59 | G_Thaps3a_36013 [Thaps3a_36013] | -
Enoyl-[acyl-carrier-protein] reductase (NADH) (C12:0 forming)(mitochondrial) | H+ + NADH + (2E)-dodecenoyl-[acyl-carrier protein] -> NAD+ + Dodecanoyl-[acyl-carrier protein] | mitochondria | 1.3.1.9 | G_Thaps3a_3262 [Thaps3a_3262] | -
3-oxoacyl-[acyl-carrier-protein] synthase (n-C14:0) | H+ + Malonyl-[acyl-carrier protein] + Dodecanoyl-[acyl-carrier protein] -> CO2 + Acyl-carrier protein + 3-oxo-tetradecanoyl-[acyl carrier protein] | mitochondria | 2.3.1.179 | G_Thaps3a_262879 [Thaps3a_262879] | -
3-oxoacyl-[acyl-carrier-protein] reductase (n-C14 0) | H+ + NADPH + 3-oxo-tetradecanoyl-[acyl carrier protein] -> NADP+ + (3R)-3-Hydroxytetradecanoyl-[acyl-carrier protein] | mitochondria | 1.1.1.100 | G_Thaps3a_7266 [Thaps3a_7266] or G_Thaps3a_21782 [Thaps3a_21782] | -
3-hydroxyacyl-[acyl-carrier-protein] dehydratase (C14:1(2E) forming)(mitochondrial) | (3R)-3-Hydroxytetradecanoyl-[acyl-carrier protein] -> H2O + (2E)-tetradecenoyl-[acyl-carrier protein] | mitochondria | 4.2.1.59 | G_Thaps3a_36013 [Thaps3a_36013] | -
Enoyl-[acyl-carrier-protein] reductase (NADH) (C14:0 forming)(mitochondrial) | H+ + NADH + (2E)-tetradecenoyl-[acyl-carrier protein] -> NAD+ + Myristoyl-[acyl-carrier protein] (C14:0) | mitochondria | 1.3.1.9 | G_Thaps3a_3262 [Thaps3a_3262] | -
3-oxoacyl-[acyl-carrier-protein] synthase (n-C16:0) | H+ + Malonyl-[acyl-carrier protein] + Myristoyl-[acyl-carrier protein] (C14:0) -> CO2 + Acyl-carrier protein + 3-oxo-hexadecanoyl-[acyl carrier protein] | mitochondria | 2.3.1.179 | G_Thaps3a_262879 [Thaps3a_262879] | -
3-oxoacyl-[acyl-carrier-protein] reductase (n-c16 0) | H+ + NADPH + 3-oxo-hexadecanoyl-[acyl carrier protein] -> NADP+ + (3R)-3-Hydroxypalmitoyl-[acyl-carrier protein] | mitochondria | 1.1.1.100 | G_Thaps3a_7266 [Thaps3a_7266] or G_Thaps3a_21782 [Thaps3a_21782] | -
3-hydroxyacyl-[acyl-carrier-protein] dehydratase (C16:1(2E) forming)(mitochondrial) | (3R)-3-Hydroxypalmitoyl-[acyl-carrier protein] -> H2O + (2E)-hexadecenoyl-[acyl-carrier protein] | mitochondria | 4.2.1.59 | G_Thaps3a_36013 [Thaps3a_36013] | -
Enoyl-[acyl-carrier-protein] reductase (NADH) (C16:0 forming)(mitochondrial) | H+ + NADH + (2E)-hexadecenoyl-[acyl-carrier protein] -> NAD+ + Palmitoy-[acyl-carrier protein] (C16:0) | mitochondria | 1.3.1.9 | G_Thaps3a_3262 [Thaps3a_3262] | -
fatty-acyl-ACP hydrolase (n-C16:0) | H2O + Palmitoy-[acyl-carrier protein] (C16:0) -> H+ + Hexadecanoate (C16:0) + Acyl-carrier protein | mitochondria | 3.1.2.14 | G_Thaps3a_14923 [Thaps3a_14923] | -
acetyl coenzyme A-acyl carrier protein transacylase | Acetyl-CoA + Acyl-carrier protein -> CoA + Acetyl-[acyl-carrier protein] | mitochondria | 2.3.1.38 | G_Thaps3a_5219 [Thaps3a_5219] | -
3-oxoacyl-[acyl-carrier-protein] synthase (n-C4 0) | H+ + Malonyl-[acyl-carrier protein] + Acetyl-[acyl-carrier protein] -> CO2 + Acyl-carrier protein + Acetoacetyl-[acyl-carrier protein] | mitochondria | 2.3.1.179 | G_Thaps3a_262879 [Thaps3a_262879] | -
3-oxoacyl-[acyl-carrier-protein] reductase (n-c4 0) | H+ + NADPH + Acetoacetyl-[acyl-carrier protein] -> NADP+ + (3R)-3-Hydroxybutanoyl-[acyl-carrier protein] | mitochondria | 1.1.1.100 | G_Thaps3a_7266 [Thaps3a_7266] or G_Thaps3a_21782 [Thaps3a_21782] | -
3-hydroxyacyl-[acyl-carrier-protein] dehydratase (C4:1(2E) forming)(mitochondrial) | (3R)-3-Hydroxybutanoyl-[acyl-carrier protein] -> H2O + (2E)-butenoyl-[acyl-carrier protein] | mitochondria | 4.2.1.59 | G_Thaps3a_36013 [Thaps3a_36013] | -
Enoyl-[acyl-carrier-protein] reductase (NADH) (C4:0 forming)(mitochondrial) | H+ + NADH + (2E)-butenoyl-[acyl-carrier protein] -> NAD+ + Butyryl-[acyl-carrier protein] | mitochondria | 1.3.1.9 | G_Thaps3a_3262 [Thaps3a_3262] | -
3-oxoacyl-[acyl-carrier-protein] synthase (n-C6:0) | H+ + Malonyl-[acyl-carrier protein] + Butyryl-[acyl-carrier protein] -> CO2 + Acyl-carrier protein + 3-oxo-hexanoyl-[acyl carrier protein] | mitochondria | 2.3.1.179 | G_Thaps3a_262879 [Thaps3a_262879] | -
3-oxoacyl-[acyl-carrier-protein] reductase (n-c6 0) | H+ + NADPH + 3-oxo-hexanoyl-[acyl carrier protein] -> NADP+ + 3-Hydroxyhexanoyl-[acyl carrier protein] | mitochondria | 1.1.1.100 | G_Thaps3a_7266 [Thaps3a_7266] or G_Thaps3a_21782 [Thaps3a_21782] | -
3-hydroxyacyl-[acyl-carrier-protein] dehydratase (C6:1(2E) forming)(mitochondrial) | 3-Hydroxyhexanoyl-[acyl carrier protein] -> H2O + (2E)-hexenoyl-[acyl-carrier protein] | mitochondria | 4.2.1.59 | G_Thaps3a_36013 [Thaps3a_36013] | -
Enoyl-[acyl-carrier-protein] reductase (NADH) (C6:0 forming)(mitochondrial) | H+ + NADH + (2E)-hexenoyl-[acyl-carrier protein] -> NAD+ + Hexanoyl-[acyl-carrier protein] (C6:0) | mitochondria | 1.3.1.9 | G_Thaps3a_3262 [Thaps3a_3262] | -
3-oxoacyl-[acyl-carrier-protein] synthase (n-C8:0) | H+ + Malonyl-[acyl-carrier protein] + Hexanoyl-[acyl-carrier protein] (C6:0) -> CO2 + Acyl-carrier protein + 3-oxo-octanoyl-[acyl carrier protein] | mitochondria | 2.3.1.179 | G_Thaps3a_262879 [Thaps3a_262879] | -
3-oxoacyl-[acyl-carrier-protein] reductase (n-c8 0) | H+ + NADPH + 3-oxo-octanoyl-[acyl carrier protein] -> NADP+ + (3R)-3-Hydroxyoctanoyl-[acyl-carrier protein] | mitochondria | 1.1.1.100 | G_Thaps3a_7266 [Thaps3a_7266] or G_Thaps3a_21782 [Thaps3a_21782] | -
3-hydroxyacyl-[acyl-carrier-protein] dehydratase (C8:1(2E) forming)(mitochondrial) | (3R)-3-Hydroxyoctanoyl-[acyl-carrier protein] -> H2O + (2E)-octenoyl-[acyl-carrier protein] | mitochondria | 4.2.1.59 | G_Thaps3a_36013 [Thaps3a_36013] | -
Enoyl-[acyl-carrier-protein] reductase (NADH) (C8:0 forming)(mitochondrial) | H+ + NADH + (2E)-octenoyl-[acyl-carrier protein] -> NAD+ + Octanoyl-[acyl-carrier protein] (C8:0) | mitochondria | 1.3.1.9 | G_Thaps3a_3262 [Thaps3a_3262] | -
3-oxoacyl-[acyl-carrier-protein] synthase (n-C10:0) | H+ + Malonyl-[acyl-carrier protein] + Octanoyl-[acyl-carrier protein] (C8:0) -> CO2 + Acyl-carrier protein + 3-oxo-decanoyl-[acyl carrier protein] | mitochondria | 2.3.1.179 | G_Thaps3a_262879 [Thaps3a_262879] | -
3-oxoacyl-[acyl-carrier-protein] reductase (n-c10 0) | H+ + NADPH + 3-oxo-decanoyl-[acyl carrier protein] -> NADP+ + (3R)-3-Hydroxydecanoyl-[acyl-carrier protein] | mitochondria | 1.1.1.100 | G_Thaps3a_7266 [Thaps3a_7266] or G_Thaps3a_21782 [Thaps3a_21782] | -
3-hydroxyacyl-[acyl-carrier-protein] dehydratase (C10:1(2E) forming)(mitochondrial) | (3R)-3-Hydroxydecanoyl-[acyl-carrier protein] -> H2O + (2E)-decenoyl-[acyl-carrier protein] | mitochondria | 4.2.1.59 | G_Thaps3a_36013 [Thaps3a_36013] | -
Enoyl-[acyl-carrier-protein] reductase (NADH) (C10:0 forming)(mitochondrial) | H+ + NADH + (2E)-decenoyl-[acyl-carrier protein] -> NAD+ + Decanoyl-[acyl-carrier protein] | mitochondria | 1.3.1.9 | G_Thaps3a_3262 [Thaps3a_3262] | -
long-chain acyl-CoA synthetase (16:0) | ATP + CoA + Hexadecanoate (C16:0) -> Diphosphate + Palmitoyl-CoA (C16:0) + AMP | mitochondria | 6.2.1.3 | G_Thaps3a_22364 [Thaps3a_22364] or G_Thaps3a_11953 [Thaps3a_11953] | -
Proteolysis of btnccp | H2O + Holo-[carboxylase] -> Apo-[carboxylase] (no lys residue) + Biocytin | mitochondria | - | - | -
accp formation | L-Lysine + Apo-[carboxylase] (no lys residue) -> H2O + H+ + Apo-[carboxylase] | mitochondria | - | - | -
Biotinidase | H2O + Biocytin -> L-Lysine + Biotin | mitochondria | 3.5.1.12 | - | -
malonyl coenzyme A-acyl carrier protein transacylase | Acyl-carrier protein + Malonyl-CoA <-> CoA + Malonyl-[acyl-carrier protein] | plastid | 2.3.1.39 | G_Thaps3a_5219 [Thaps3a_5219] | -
acetyl coenzyme A-acyl carrier protein transacylase | Acetyl-CoA + Acyl-carrier protein -> CoA + Acetyl-[acyl-carrier protein] | plastid | 2.3.1.38 | G_Thaps3a_5219 [Thaps3a_5219] | -

Genes: G_Thaps3a_22364, G_Thaps3a_11953, G_Thaps3a_5219, G_Thaps3a_262879, G_Thaps3a_14923, G_Thaps3a_7266, G_Thaps3a_21782, G_Thaps3a_36013, G_Thaps3a_22584, G_Thaps3a_3262

Subsystem: Fatty acid biosynthesis, mitochondria